Transport in Ligilactobacillus agilis
Subsystem of Lactobacillus agilis strain UMNLA2 (Tjmoutinho/Lactobacillus), a genome-scale metabolic model of Ligilactobacillus agilis. It holds 89 reactions and 61 genes.
The model file names no subsystems; reactions are grouped by the subsystem or pathway that their identifiers have in BiGG, VMH, KEGG or MetaCyc, so a group may be only a fragment of its pathway.

reaction | equation | compartment | EC | gene rule | PMID
rxn10118_c: hydrogenase (ubiquinone-8: 2 protons) | 2 H+ [cytosol] + H2 [cytosol] + Ubiquinone-8 [cytosol] => 2 H+ [extracellular] + Ubiquinol-8 [cytosol] | several | 1.18.99.1 | 1601_._11_._peg_._1201 | -
rxn05614_c: L-methionine R-oxide transport via ABC system | H2O [cytosol] + ATP [cytosol] + L-methionine R-oxide [extracellular] => ADP [cytosol] + Phosphate [cytosol] + H+ [cytosol] + L-methionine R-oxide [cytosol] | several | - | (1601_._11_._peg_._732 or 1601_._11_._peg_._943) and (1601_._11_._peg_._733 or 1601_._11_._peg_._944) | -
rxn10344_c: Lead (Pb+2) ABC transporter | H2O [cytosol] + ATP [cytosol] + Pb [cytosol] => ADP [cytosol] + Phosphate [cytosol] + H+ [cytosol] + Pb [extracellular] | several | - | 1601_._11_._peg_._25 or 1601_._11_._peg_._471 or 1601_._11_._peg_._725 or 1601_._11_._peg_._862 or 1601_._11_._peg_._964 | -
rxn05582_c: glycine transport in/out via proton symport | Glycine [extracellular] + H+ [extracellular] <=> Glycine [cytosol] + H+ [cytosol] | several | 2.A.3.1.- | 1601_._11_._peg_._1895 or 1601_._11_._peg_._758 | -
rxn05542_c: oligopeptide-transporting ATPase | H2O [cytosol] + ATP [cytosol] + L-alanylglycine [extracellular] => ADP [cytosol] + Phosphate [cytosol] + H+ [cytosol] + L-alanylglycine [cytosol] | several | 3.6.3.23, 3.A.1.5.- | 1601_._11_._peg_._280 or 1601_._11_._peg_._282 or 1601_._11_._peg_._281 or (1601_._11_._peg_._1484 or 1601_._11_._peg_._1545 or 1601_._11_._peg_._1997 or 1601_._11_._peg_._284 or 1601_._11_._peg_._297 or 1601_._11_._peg_._329) | -
rxn05545_c: Dipeptide transport via ABC system (ala-thr) | H2O [cytosol] + ATP [cytosol] + ala-L-Thr-L [extracellular] => ADP [cytosol] + Phosphate [cytosol] + H+ [cytosol] + ala-L-Thr-L [cytosol] | several | 3.A.1.5.- | 1601_._11_._peg_._280 or 1601_._11_._peg_._282 or 1601_._11_._peg_._281 or (1601_._11_._peg_._1484 or 1601_._11_._peg_._1545 or 1601_._11_._peg_._1997 or 1601_._11_._peg_._284 or 1601_._11_._peg_._297 or 1601_._11_._peg_._329) | -
rxn05541_c: Dipeptide transport via ABC system (ala-glu) | H2O [cytosol] + ATP [cytosol] + ala-L-glu-L [extracellular] => ADP [cytosol] + Phosphate [cytosol] + H+ [cytosol] + ala-L-glu-L [cytosol] | several | 3.A.1.5.- | 1601_._11_._peg_._280 or 1601_._11_._peg_._282 or 1601_._11_._peg_._281 or (1601_._11_._peg_._1484 or 1601_._11_._peg_._1545 or 1601_._11_._peg_._1997 or 1601_._11_._peg_._284 or 1601_._11_._peg_._297 or 1601_._11_._peg_._329) | -
rxn05647_c: salicin transport via PEP:Pyr PTS | Phosphoenolpyruvate [cytosol] + Salicin [extracellular] <=> Pyruvate [cytosol] + Salicin-6P [cytosol] | several | - | 1601_._11_._peg_._1121 and 1601_._11_._peg_._1121 and 1601_._11_._peg_._1121 and 1601_._11_._peg_._677 | -
rxn05569_c: D-glucosamine transport via PEP:Pyr PTS | Phosphoenolpyruvate [cytosol] + GLUM [extracellular] <=> Pyruvate [cytosol] + D-Glucosamine phosphate [cytosol] | several | - | 1601_._11_._peg_._677 | -
rxn05560_c: D-fructose transport via PEP:Pyr PTS | Phosphoenolpyruvate [cytosol] + D-Fructose [extracellular] <=> Pyruvate [cytosol] + D-fructose-1-phosphate [cytosol] | several | - | ((1601_._11_._peg_._1247 or 1601_._11_._peg_._1250 or 1601_._11_._peg_._1799) and 1601_._11_._peg_._1799 and 1601_._11_._peg_._1799 and 1601_._11_._peg_._677) or 1601_._11_._peg_._1246 | -
rxn05617_c: mannitol transport via PEP:Pyr PTS | Phosphoenolpyruvate [cytosol] + D-Mannitol [extracellular] <=> Pyruvate [cytosol] + D-mannitol-1-phosphate [cytosol] | several | - | 1601_._11_._peg_._1945 and 1601_._11_._peg_._1945 and 1601_._11_._peg_._1946 and 1601_._11_._peg_._677 | -
rxn05607_c: maltose transport via PEP:Pyr PTS | Phosphoenolpyruvate [cytosol] + Maltose [extracellular] <=> Pyruvate [cytosol] + maltose-6-phosphate [cytosol] | several | - | 1601_._11_._peg_._464 and 1601_._11_._peg_._464 and 1601_._11_._peg_._677 | -
rxn05655_c: sucrose transport via PEP:Pyr PTS | Phosphoenolpyruvate [cytosol] + Sucrose [extracellular] <=> Pyruvate [cytosol] + 6-Phosphosucrose [cytosol] | several | - | 1601_._11_._peg_._677 and 1601_._11_._peg_._940 and 1601_._11_._peg_._940 | -
rxn05567_c: Galactitol transport via PEP:Pyr PTS | Phosphoenolpyruvate [cytosol] + Dulcose [extracellular] <=> Pyruvate [cytosol] + Galactitol 1-phosphate [cytosol] | several | - | 1601_._11_._peg_._677 | -
rxn05485_c: N-Acetyl-D-glucosamine transport via PEP:Pyr PTS | Phosphoenolpyruvate [cytosol] + N-Acetyl-D-glucosamine [extracellular] <=> Pyruvate [cytosol] + N-Acetyl-D-glucosamine 6-phosphate [cytosol] | several | - | 1601_._11_._peg_._677 | -
rxn05501_c: arbutin transport via PEP:Pyr PTS | Phosphoenolpyruvate [cytosol] + Ursin [extracellular] <=> Pyruvate [cytosol] + Arbutin-6P [cytosol] | several | - | 1601_._11_._peg_._1121 and 1601_._11_._peg_._1121 and 1601_._11_._peg_._1121 and 1601_._11_._peg_._677 | -
rxn10184_c: D-sorbitol transport via PEP:Pyr PTS | Phosphoenolpyruvate [cytosol] + Sorbitol [extracellular] <=> Pyruvate [cytosol] + Sorbitol 6-phosphate [cytosol] | several | - | (1601_._11_._peg_._364 or 1601_._11_._peg_._365) and 1601_._11_._peg_._362 and 1601_._11_._peg_._677 | -
rxn05610_c: D-mannose transport via PEP:Pyr PTS | Phosphoenolpyruvate [cytosol] + D-Mannose [extracellular] <=> Pyruvate [cytosol] + D-mannose-6-phosphate [cytosol] | several | - | 1601_._11_._peg_._2004 or ((1601_._11_._peg_._2001 or 1601_._11_._peg_._2002) and (1601_._11_._peg_._2001 or 1601_._11_._peg_._2002) and 1601_._11_._peg_._2003 and 1601_._11_._peg_._677) | -
rxn05226_c: D-glucose transport via PEP:Pyr PTS | D-Glucose [extracellular] + Phosphoenolpyruvate [cytosol] <=> Pyruvate [cytosol] + D-glucose-6-phosphate [cytosol] | several | - | 1601_._11_._peg_._677 or (1601_._11_._peg_._464 and 1601_._11_._peg_._464) | -
rxn02005_c: trehalose transport via PEP:Pyr PTS | Phosphoenolpyruvate [cytosol] + TRHL [extracellular] <=> Pyruvate [cytosol] + Trehalose 6-phosphate [cytosol] | several | - | 1601_._11_._peg_._380 and 1601_._11_._peg_._380 and 1601_._11_._peg_._677 | -
rxn05516_c: Cadmium-translocating P-type ATPase | H2O [cytosol] + ATP [cytosol] + Cd2+ [cytosol] => ADP [cytosol] + Phosphate [cytosol] + H+ [cytosol] + Cd2+ [extracellular] | several | 3.6.3.3, 3.6.3.46, 3.A.3.-.- | 1601_._11_._peg_._25 or 1601_._11_._peg_._471 or 1601_._11_._peg_._725 or 1601_._11_._peg_._862 or 1601_._11_._peg_._964 | -
rxn05319_c: H2Ot5 | H2O [cytosol] => H2O [extracellular] | several | - | - | -
rxn05298_c: Na+/glutamate symport | L-Glutamate [extracellular] + Na+ [extracellular] <=> L-Glutamate [cytosol] + Na+ [cytosol] | several | - | 1601_._11_._peg_._1849 | -
rxn05539_c: oligopeptide-transporting ATPase | H2O [cytosol] + ATP [cytosol] + Cys-Gly [extracellular] => ADP [cytosol] + Phosphate [cytosol] + H+ [cytosol] + Cys-Gly [cytosol] | several | 3.6.3.23, 3.A.1.5.- | 1601_._11_._peg_._280 or 1601_._11_._peg_._282 or 1601_._11_._peg_._281 or (1601_._11_._peg_._1484 or 1601_._11_._peg_._1545 or 1601_._11_._peg_._1997 or 1601_._11_._peg_._284 or 1601_._11_._peg_._297 or 1601_._11_._peg_._329) | -
rxn05466_c: Ammonia transport via diffusion | NH3 [extracellular] <=> NH3 [cytosol] | several | - | 1601_._11_._peg_._1749 | -
rxn05555_c: iron (II) transport via ABC system | H2O [cytosol] + ATP [cytosol] + Fe2+ [extracellular] => ADP [cytosol] + Phosphate [cytosol] + H+ [cytosol] + Fe2+ [cytosol] | several | - | 1601_._11_._peg_._1394 | -
rxn10181_c: NMN permease | Nicotinamide ribonucleotide [extracellular] <=> Nicotinamide ribonucleotide [cytosol] | several | - | 1601_._11_._peg_._1093 | -
rxn05535_c: oligopeptide-transporting ATPase | H2O [cytosol] + ATP [cytosol] + Gly-Met [extracellular] => ADP [cytosol] + Phosphate [cytosol] + H+ [cytosol] + Gly-Met [cytosol] | several | 3.6.3.23, 3.A.1.5.- | 1601_._11_._peg_._280 or 1601_._11_._peg_._282 or 1601_._11_._peg_._281 or (1601_._11_._peg_._1484 or 1601_._11_._peg_._1545 or 1601_._11_._peg_._1997 or 1601_._11_._peg_._284 or 1601_._11_._peg_._297 or 1601_._11_._peg_._329) | -
rxn05145_c: phosphate-transporting ATPase | H2O [cytosol] + ATP [cytosol] + Phosphate [extracellular] <=> ADP [cytosol] + 2 Phosphate [cytosol] + H+ [cytosol] | several | 3.6.3.27, 3.A.1.7.-, 7.3.2.1 | (1601_._11_._peg_._1306 or 1601_._11_._peg_._1307) and 1601_._11_._peg_._1308 and 1601_._11_._peg_._1309 and 1601_._11_._peg_._1310 | -
rxn05219_c: nonpolar-amino-acid-transporting ATPase | H2O [cytosol] + ATP [cytosol] + L-Methionine [extracellular] => ADP [cytosol] + Phosphate [cytosol] + L-Methionine [cytosol] + H+ [cytosol] | several | 3.6.3.22 | (1601_._11_._peg_._732 or 1601_._11_._peg_._943) and (1601_._11_._peg_._733 or 1601_._11_._peg_._944) | -
rxn10113_c: cytochrome oxidase bo3 (ubiquinol-8: 2.5 protons) | 0.5 O2 [cytosol] + 2.5 H+ [cytosol] + Ubiquinol-8 [cytosol] => H2O [cytosol] + 2.5 H+ [extracellular] + Ubiquinone-8 [cytosol] | several | - | 1601_._11_._peg_._1200 and 1601_._11_._peg_._1201 | -
rxn05150_c: zinc transport via ABC system | H2O [cytosol] + ATP [cytosol] + Zn2+ [extracellular] => ADP [cytosol] + Phosphate [cytosol] + Zn2+ [cytosol] + H+ [cytosol] | several | 3.A.1.15.-, 7.2.2.s | 1601_._11_._peg_._1482 | -
rxn05533_c: oligopeptide-transporting ATPase | H2O [cytosol] + ATP [cytosol] + ala-L-asp-L [extracellular] => ADP [cytosol] + Phosphate [cytosol] + H+ [cytosol] + ala-L-asp-L [cytosol] | several | 3.6.3.23, 3.A.1.5.- | 1601_._11_._peg_._280 or 1601_._11_._peg_._282 or 1601_._11_._peg_._281 or (1601_._11_._peg_._1484 or 1601_._11_._peg_._1545 or 1601_._11_._peg_._1997 or 1601_._11_._peg_._284 or 1601_._11_._peg_._297 or 1601_._11_._peg_._329) | -
rxn12850_c: Gly-Phe ABC transporters | H2O [cytosol] + ATP [cytosol] + Gly-Phe [extracellular] => ADP [cytosol] + Phosphate [cytosol] + H+ [cytosol] + Gly-Phe [cytosol] | several | 3.A.1.5.- | 1601_._11_._peg_._280 or 1601_._11_._peg_._282 or 1601_._11_._peg_._281 or (1601_._11_._peg_._1484 or 1601_._11_._peg_._1545 or 1601_._11_._peg_._1997 or 1601_._11_._peg_._284 or 1601_._11_._peg_._297 or 1601_._11_._peg_._329) | -
rxn05649_c: D-serine transport via proton symport | H+ [extracellular] + D-Serine [extracellular] <=> H+ [cytosol] + D-Serine [cytosol] | several | 2.A.3.1.- | 1601_._11_._peg_._1895 or 1601_._11_._peg_._758 | -
rxn05307_c: SERt2 | L-Serine [extracellular] + H+ [extracellular] <=> L-Serine [cytosol] + H+ [cytosol] | several | 2.A.42.-.- | 1601_._11_._peg_._1895 or 1601_._11_._peg_._758 | -
rxn05183_c: D-methionine transport via ABC system | H2O [cytosol] + ATP [cytosol] + D-Methionine [extracellular] => ADP [cytosol] + Phosphate [cytosol] + H+ [cytosol] + D-Methionine [cytosol] | several | 7.4.2.j | (1601_._11_._peg_._732 or 1601_._11_._peg_._943) and (1601_._11_._peg_._733 or 1601_._11_._peg_._944) | -
rxn12848_c: Gly-Cys ABC transporters | H2O [cytosol] + ATP [cytosol] + Gly-Cys [extracellular] => ADP [cytosol] + Phosphate [cytosol] + H+ [cytosol] + Gly-Cys [cytosol] | several | 3.A.1.5.- | 1601_._11_._peg_._280 or 1601_._11_._peg_._282 or 1601_._11_._peg_._281 or (1601_._11_._peg_._1484 or 1601_._11_._peg_._1545 or 1601_._11_._peg_._1997 or 1601_._11_._peg_._284 or 1601_._11_._peg_._297 or 1601_._11_._peg_._329) | -
rxn05202_c: Xanthine ion-coupled transport | H+ [extracellular] + XAN [extracellular] <=> H+ [cytosol] + XAN [cytosol] | several | 2.A.40.-.- | 1601_._11_._peg_._1626 | -
rxn05547_c: oligopeptide-transporting ATPase | H2O [cytosol] + ATP [cytosol] + Gly-Gln [extracellular] => ADP [cytosol] + Phosphate [cytosol] + H+ [cytosol] + Gly-Gln [cytosol] | several | 3.6.3.23, 3.A.1.5.- | 1601_._11_._peg_._280 or 1601_._11_._peg_._282 or 1601_._11_._peg_._281 or (1601_._11_._peg_._1484 or 1601_._11_._peg_._1545 or 1601_._11_._peg_._1997 or 1601_._11_._peg_._284 or 1601_._11_._peg_._297 or 1601_._11_._peg_._329) | -
rxn05494_c: D-alanine transport via proton symport | H+ [extracellular] + D-Alanine [extracellular] <=> H+ [cytosol] + D-Alanine [cytosol] | several | 2.A.3.1.- | (1601_._11_._peg_._1895 or 1601_._11_._peg_._758) or (1601_._11_._peg_._1895 or 1601_._11_._peg_._758) | -
rxn05207_c: Na+/malate symporter | L-Malate [extracellular] + Na+ [extracellular] <=> L-Malate [cytosol] + Na+ [cytosol] | several | - | 1601_._11_._peg_._1089 | -
rxn05605_c: Maltose permease MAL31 | H+ [extracellular] + L-Malate [extracellular] <=> H+ [cytosol] + L-Malate [cytosol] | several | 2.A.56.-.- | 1601_._11_._peg_._1089 | -
rxn09674_c: L-lysine reversible transport via proton symport | L-Lysine [extracellular] + H+ [extracellular] <=> L-Lysine [cytosol] + H+ [cytosol] | several | - | 1601_._11_._peg_._254 | -
rxn12851_c: Gly-Try ABC transporters | H2O [cytosol] + ATP [cytosol] + Gly-Tyr [extracellular] => ADP [cytosol] + Phosphate [cytosol] + H+ [cytosol] + Gly-Tyr [cytosol] | several | 3.A.1.5.- | 1601_._11_._peg_._280 or 1601_._11_._peg_._282 or 1601_._11_._peg_._281 or (1601_._11_._peg_._1484 or 1601_._11_._peg_._1545 or 1601_._11_._peg_._1997 or 1601_._11_._peg_._284 or 1601_._11_._peg_._297 or 1601_._11_._peg_._329) | -
rxn05195_c: ATP phosphohydrolase (ferric-ion-transporting) | H2O [cytosol] + ATP [cytosol] + fe3 [extracellular] => ADP [cytosol] + Phosphate [cytosol] + H+ [cytosol] + fe3 [cytosol] | several | 3.6.3.30, 7.2.2.e | - | -
rxn05209_c: Proton sodium antiport | H+ [cytosol] + Na+ [extracellular] <=> H+ [extracellular] + Na+ [cytosol] | several | - | 1601_._11_._peg_._296 | -
rxn05618_c: manganese transport in via proton symport | Mn2+ [extracellular] + H+ [extracellular] => Mn2+ [cytosol] + H+ [cytosol] | several | 2.A.55.-.- | 1601_._11_._peg_._15 or 1601_._11_._peg_._1669 | -
rxn10474_c: cobalt transport in/out via permease (no H+) | Co2+ [cytosol] <=> Co2+ [extracellular] | several | - | 1601_._11_._peg_._937 | -
rxn05613_c: L-methionine S-oxide transport via ABC system | H2O [cytosol] + ATP [cytosol] + L-Methionine S-oxide [extracellular] => ADP [cytosol] + Phosphate [cytosol] + H+ [cytosol] + L-Methionine S-oxide [cytosol] | several | - | (1601_._11_._peg_._732 or 1601_._11_._peg_._943) and (1601_._11_._peg_._733 or 1601_._11_._peg_._944) | -
rxn05493_c: Transport of a-ketoglutarate, extracellular | 2-Oxoglutarate [extracellular] + H+ [extracellular] <=> 2-Oxoglutarate [cytosol] + H+ [cytosol] | several | 2.A.1.6.- | 1601_._11_._peg_._1089 | -
rxn10343_c: Mercury (Hg+2) ABC transporter | H2O [cytosol] + ATP [cytosol] + Hg2+ [cytosol] => ADP [cytosol] + Phosphate [cytosol] + H+ [cytosol] + Hg2+ [extracellular] | several | - | 1601_._11_._peg_._25 or 1601_._11_._peg_._471 or 1601_._11_._peg_._725 or 1601_._11_._peg_._862 or 1601_._11_._peg_._964 | -
rxn05544_c: oligopeptide-transporting ATPase | H2O [cytosol] + ATP [cytosol] + Ala-Leu [extracellular] => ADP [cytosol] + Phosphate [cytosol] + H+ [cytosol] + Ala-Leu [cytosol] | several | 3.6.3.23, 3.A.1.5.- | 1601_._11_._peg_._280 or 1601_._11_._peg_._282 or 1601_._11_._peg_._281 or (1601_._11_._peg_._1484 or 1601_._11_._peg_._1545 or 1601_._11_._peg_._1997 or 1601_._11_._peg_._284 or 1601_._11_._peg_._297 or 1601_._11_._peg_._329) | -
rxn05537_c: oligopeptide-transporting ATPase | H2O [cytosol] + ATP [cytosol] + gly-asp-L [extracellular] => ADP [cytosol] + Phosphate [cytosol] + H+ [cytosol] + gly-asp-L [cytosol] | several | 3.6.3.23 | 1601_._11_._peg_._280 or 1601_._11_._peg_._282 or 1601_._11_._peg_._281 or (1601_._11_._peg_._1484 or 1601_._11_._peg_._1545 or 1601_._11_._peg_._1997 or 1601_._11_._peg_._284 or 1601_._11_._peg_._297 or 1601_._11_._peg_._329) | -
rxn10806_c: cytochrome oxidase bd (menaquinol-8: 2 protons) | 0.5 O2 [cytosol] + 2 H+ [cytosol] + Menaquinol 8 [cytosol] => H2O [cytosol] + 2 H+ [extracellular] + Menaquinone 8 [cytosol] | several | - | 1601_._11_._peg_._1201 or 1601_._11_._peg_._1200 | -
rxn05201_c: Hypoxanthine ion-coupled transport | H+ [extracellular] + HYXN [extracellular] <=> H+ [cytosol] + HYXN [cytosol] | several | - | 1601_._11_._peg_._1053 | -
rxn05538_c: Dipeptide transport via ABC system (gly-pro-L) | H2O [cytosol] + ATP [cytosol] + gly-pro-L [extracellular] => ADP [cytosol] + Phosphate [cytosol] + H+ [cytosol] + gly-pro-L [cytosol] | several | 3.A.1.5.- | 1601_._11_._peg_._280 or 1601_._11_._peg_._282 or 1601_._11_._peg_._281 or (1601_._11_._peg_._1484 or 1601_._11_._peg_._1545 or 1601_._11_._peg_._1997 or 1601_._11_._peg_._284 or 1601_._11_._peg_._297 or 1601_._11_._peg_._329) | -
rxn12849_c: Gly-Leu ABC transporters | H2O [cytosol] + ATP [cytosol] + Gly-Leu [extracellular] => ADP [cytosol] + Phosphate [cytosol] + H+ [cytosol] + Gly-Leu [cytosol] | several | 3.A.1.5.- | 1601_._11_._peg_._280 or 1601_._11_._peg_._282 or 1601_._11_._peg_._281 or (1601_._11_._peg_._1484 or 1601_._11_._peg_._1545 or 1601_._11_._peg_._1997 or 1601_._11_._peg_._284 or 1601_._11_._peg_._297 or 1601_._11_._peg_._329) | -
rxn05223_c: Biotin ABC transporter | H2O [cytosol] + ATP [cytosol] + BIOT [extracellular] => ADP [cytosol] + Phosphate [cytosol] + H+ [cytosol] + BIOT [cytosol] | several | - | 1601_._11_._peg_._1539 | -
rxn05468_c: O2 transport via diffusion | O2 [extracellular] <=> O2 [cytosol] | several | - | - | -
rxn05534_c: Dipeptide transport via ABC system (gly-glu) | H2O [cytosol] + ATP [cytosol] + gly-glu-L [extracellular] => ADP [cytosol] + Phosphate [cytosol] + H+ [cytosol] + gly-glu-L [cytosol] | several | - | 1601_._11_._peg_._280 or 1601_._11_._peg_._282 or 1601_._11_._peg_._281 or (1601_._11_._peg_._1484 or 1601_._11_._peg_._1545 or 1601_._11_._peg_._1997 or 1601_._11_._peg_._284 or 1601_._11_._peg_._297 or 1601_._11_._peg_._329) | -
rxn05540_c: oligopeptide-transporting ATPase | H2O [cytosol] + ATP [cytosol] + Ala-Gln [extracellular] => ADP [cytosol] + Phosphate [cytosol] + H+ [cytosol] + Ala-Gln [cytosol] | several | 3.6.3.23, 3.A.1.5.- | 1601_._11_._peg_._280 or 1601_._11_._peg_._282 or 1601_._11_._peg_._281 or (1601_._11_._peg_._1484 or 1601_._11_._peg_._1545 or 1601_._11_._peg_._1997 or 1601_._11_._peg_._284 or 1601_._11_._peg_._297 or 1601_._11_._peg_._329) | -
rxn05197_c: Uracil permease | H+ [extracellular] + Uracil [extracellular] <=> H+ [cytosol] + Uracil [cytosol] | several | 2.A.40.-.- | 1601_._11_._peg_._2045 | -
rxn05536_c: Dipeptide transport via ABC system (met-ala) | H2O [cytosol] + ATP [cytosol] + met-L-ala-L [extracellular] => ADP [cytosol] + Phosphate [cytosol] + H+ [cytosol] + met-L-ala-L [cytosol] | several | 3.A.1.5.- | 1601_._11_._peg_._280 or 1601_._11_._peg_._282 or 1601_._11_._peg_._281 or (1601_._11_._peg_._1484 or 1601_._11_._peg_._1545 or 1601_._11_._peg_._1997 or 1601_._11_._peg_._284 or 1601_._11_._peg_._297 or 1601_._11_._peg_._329) | -
rxn05546_c: Dipeptide transport via ABC system (gly-asn) | H2O [cytosol] + ATP [cytosol] + gly-asn-L [extracellular] => ADP [cytosol] + Phosphate [cytosol] + H+ [cytosol] + gly-asn-L [cytosol] | several | 3.A.1.5.- | 1601_._11_._peg_._280 or 1601_._11_._peg_._282 or 1601_._11_._peg_._281 or (1601_._11_._peg_._1484 or 1601_._11_._peg_._1545 or 1601_._11_._peg_._1997 or 1601_._11_._peg_._284 or 1601_._11_._peg_._297 or 1601_._11_._peg_._329) | -
rxn05206_c: Potassium uptake | K+ [extracellular] <=> K+ [cytosol] | several | 1.A.1.-.- | 1601_._11_._peg_._735 | -
rxn05543_c: oligopeptide-transporting ATPase | H2O [cytosol] + ATP [cytosol] + Ala-His [extracellular] => ADP [cytosol] + Phosphate [cytosol] + H+ [cytosol] + Ala-His [cytosol] | several | 3.6.3.23, 3.A.1.5.- | 1601_._11_._peg_._280 or 1601_._11_._peg_._282 or 1601_._11_._peg_._281 or (1601_._11_._peg_._1484 or 1601_._11_._peg_._1545 or 1601_._11_._peg_._1997 or 1601_._11_._peg_._284 or 1601_._11_._peg_._297 or 1601_._11_._peg_._329) | -
rxn05467_c: CO2 transporter via diffusion | CO2 [extracellular] <=> CO2 [cytosol] | several | - | - | -
rxn05177_c: thiamine transport via ABC system | H2O [cytosol] + ATP [cytosol] + Thiamin [extracellular] => ADP [cytosol] + Phosphate [cytosol] + H+ [cytosol] + Thiamin [cytosol] | several | 7.6.2.p | - | -
rxn05514_c: calcium transport in/out via proton antiporter | Ca2+ [extracellular] + H+ [cytosol] => Ca2+ [cytosol] + H+ [extracellular] | several | 2.A.19.-.- | - | -
rxn13781_c: Dephospho-CoA transporter | 2 H+ [extracellular] + Dephospho-CoA [extracellular] => 2 H+ [cytosol] + Dephospho-CoA [cytosol] | several | - | - | -
rxn05255_c: folate transport via proton simport | H+ [extracellular] + Folate [extracellular] => H+ [cytosol] + Folate [cytosol] | several | - | - | -
rxn05148_c: Heme transport via ABC system | H2O [cytosol] + ATP [cytosol] + Heme [extracellular] => ADP [cytosol] + Phosphate [cytosol] + Heme [cytosol] + H+ [cytosol] | several | - | - | -
rxn10161_c: Octadecanoate transport via proton symport | H+ [extracellular] + ocdca [extracellular] => H+ [cytosol] + ocdca [cytosol] | several | - | - | -
rxn05168_c: nonpolar-amino-acid-transporting ATPase | H2O [cytosol] + ATP [cytosol] + L-Valine [extracellular] => ADP [cytosol] + Phosphate [cytosol] + H+ [cytosol] + L-Valine [cytosol] | several | 3.6.3.22 | - | -
rxn05663_c: L-tryptophan transport in via proton symport | L-Tryptophan [extracellular] + H+ [extracellular] => L-Tryptophan [cytosol] + H+ [cytosol] | several | 2.A.3.1.- | - | -
rxn05175_c: spermidine transport via ABC system | H2O [cytosol] + ATP [cytosol] + Spermidine [extracellular] => ADP [cytosol] + Phosphate [cytosol] + H+ [cytosol] + Spermidine [cytosol] | several | 3.6.3.31 | - | -
rxn10473_c: chlorideion transport out via diffusion | Cl- [extracellular] => Cl- [cytosol] | several | - | - | -
rxn10832_c: CoA transporter | CoA [extracellular] => CoA [cytosol] | several | - | - | -
rxn12664_c: Menaquinone transport | Menaquinone 7 [extracellular] => Menaquinone 7 [cytosol] | several | - | - | -
rxn13778_c: S-Adenosyl-L-homocysteine transporter | S-Ribosylhomocysteine [cytosol] => S-Ribosylhomocysteine [extracellular] | several | - | - | -
rxn05651_c: sulfate transport in via proton symport | Sulfate [extracellular] + H+ [extracellular] => Sulfate [cytosol] + H+ [cytosol] | several | 2.A.53.-.- | - | -
rxn05645_c: riboflavin transport in via proton symport | H+ [extracellular] + Riboflavin [extracellular] => H+ [cytosol] + Riboflavin [cytosol] | several | - | - | -
rxn05179_c: nonpolar-amino-acid-transporting ATPase | H2O [cytosol] + ATP [cytosol] + L-Isoleucine [extracellular] => ADP [cytosol] + Phosphate [cytosol] + H+ [cytosol] + L-Isoleucine [cytosol] | several | 3.6.3.22 | - | -
rxn10124_c: NADH dehydrogenase (demethylmenaquinone-8 & 2.8 protons) | NAD [cytosol] + 2.8 H+ [extracellular] + 2-Demethylmenaquinol 8 [cytosol] => NADH [cytosol] + 3.8 H+ [cytosol] + 2-Demethylmenaquinone 8 [cytosol] | several | 1.6.5.3 | - | -
rxn10481_c: Copper transport via ABC system | H2O [cytosol] + ATP [cytosol] + Cu2+ [extracellular] => ADP [cytosol] + Phosphate [cytosol] + Cu2+ [cytosol] + H+ [cytosol] | several | - | 1601_._11_._peg_._25 or 1601_._11_._peg_._471 or 1601_._11_._peg_._725 or 1601_._11_._peg_._862 or 1601_._11_._peg_._964 | -
rxn05528_c: Copper-transporting ATPase | H2O [cytosol] + ATP [cytosol] + Cu2+ [cytosol] => ADP [cytosol] + Phosphate [cytosol] + Cu2+ [extracellular] + H+ [cytosol] | several | 3.6.3.-, 3.6.3.4, 3.A.3.-.- | 1601_._11_._peg_._25 or 1601_._11_._peg_._471 or 1601_._11_._peg_._725 or 1601_._11_._peg_._862 or 1601_._11_._peg_._964 | -
rxn10571_c: Mg2+-importing ATPase | H2O [cytosol] + ATP [cytosol] + Mg [extracellular] => ADP [cytosol] + Phosphate [cytosol] + H+ [cytosol] + Mg [cytosol] | several | 3.6.3.2, 7.2.2.m | - | -
rxn05616_c: magnesium transport in/out via permease (no H+) | Mg [cytosol] <=> Mg [extracellular] | several | 1.A.35.-.- | 1601_._11_._peg_._937 | -